Pentose phosphate pathway - Escherichia coli K-12 MDS42
KEGG pathway ecok00030
Organism: Escherichia coli K-12 MDS42 (Prokaryotes > Bacteria > Enterobacteria > Escherichia)
The steps and any description are KEGG's general ones. This genome's genes are matched to them by orthology.
Class: Metabolism > Carbohydrate metabolism

[Pentose phosphate pathway (Pentose phosphate cycle) (module M00004, complete in this genome)]
(1) beta-D-Glucose 6-phosphate => D-Glucono-1,5-lactone 6-phosphate. beta-D-Glucose 6-phosphate + NADP+ <=> D-Glucono-1,5-lactone 6-phosphate + NADPH + H+ (R02736, EC 1.1.1.363, 1.1.1.49). Catalysed by glucose-6-phosphate 1-dehydrogenase: zwf (ECMDS42_1529). Alternatively: beta-D-Glucose 6-phosphate + NAD+ <=> D-Glucono-1,5-lactone 6-phosphate + NADH + H+ (R10907, EC 1.1.1.363). Catalysed by glucose-6-phosphate 1-dehydrogenase: zwf.
(2) D-Glucono-1,5-lactone 6-phosphate => 6-Phospho-D-gluconate. D-Glucono-1,5-lactone 6-phosphate + H2O <=> 6-Phospho-D-gluconate (R02035, EC 3.1.1.31). Catalysed by 6-phosphogluconolactonase: ybhE (ECMDS42_0617).
(3) 6-Phospho-D-gluconate => D-Ribulose 5-phosphate. 6-Phospho-D-gluconate + NADP+ <=> D-Ribulose 5-phosphate + CO2 + NADPH + H+ (R01528, EC 1.1.1.44). Catalysed by 6-phosphogluconate dehydrogenase: gnd (ECMDS42_1643). Alternatively: 6-Phospho-D-gluconate + NAD+ <=> D-Ribulose 5-phosphate + CO2 + NADH + H+ (R10221, EC 1.1.1.343). Catalysed by 6-phosphogluconate dehydrogenase: gnd.
(4) D-Ribulose 5-phosphate <=> D-Xylulose 5-phosphate (R01529, EC 5.1.3.1). Catalysed by ribulose-phosphate 3-epimerase: rpe (ECMDS42_2832).
(5) From the product of step 3: D-Ribulose 5-phosphate <=> D-Ribose 5-phosphate. D-Ribose 5-phosphate <=> D-Ribulose 5-phosphate (R01056, EC 5.3.1.6). Catalysed by ribose 5-phosphate isomerase A: rpiA (ECMDS42_2414); ribose 5-phosphate isomerase B: rpiB (ECMDS42_3529).
(6) D-Ribose 5-phosphate + D-Xylulose 5-phosphate <=> Sedoheptulose 7-phosphate + D-Glyceraldehyde 3-phosphate. Sedoheptulose 7-phosphate + D-Glyceraldehyde 3-phosphate <=> D-Ribose 5-phosphate + D-Xylulose 5-phosphate (R01641, EC 2.2.1.1). Catalysed by transketolase: tktB (ECMDS42_2007), tktA (ECMDS42_2434).
(7) Sedoheptulose 7-phosphate + D-Glyceraldehyde 3-phosphate <=> D-Erythrose 4-phosphate + D-Fructose 6-phosphate (R08575, EC 2.2.1.2). Catalysed by transaldolase: talB (ECMDS42_0008), talA (ECMDS42_2006).
(8) D-Erythrose 4-phosphate + D-Xylulose 5-phosphate <=> D-Fructose 6-phosphate + D-Glyceraldehyde 3-phosphate. D-Fructose 6-phosphate + D-Glyceraldehyde 3-phosphate <=> D-Erythrose 4-phosphate + D-Xylulose 5-phosphate (R01067, EC 2.2.1.1). Catalysed by transketolase: tktB, tktA.
(9) D-Fructose 6-phosphate <=> alpha-D-Glucose 6-phosphate. alpha-D-Glucose 6-phosphate <=> D-Fructose 6-phosphate (R13199, EC 5.3.1.9). Catalysed by glucose-6-phosphate isomerase: pgi (ECMDS42_3463).
(10) alpha-D-Glucose 6-phosphate <=> beta-D-Glucose 6-phosphate (R02739, EC 5.3.1.9). Catalysed by glucose-6-phosphate isomerase: pgi.

[Entner-Doudoroff pathway, glucose-6P => glyceraldehyde-3P + pyruvate (module M00008, complete in this genome)]
(1) beta-D-Glucose 6-phosphate => D-Glucono-1,5-lactone 6-phosphate. Reaction R02736 (zwf), as in step 1 of module M00004.
(2) D-Glucono-1,5-lactone 6-phosphate => 6-Phospho-D-gluconate. Reaction R02035 (ybhE), as in step 2 of module M00004.
(3) 6-Phospho-D-gluconate => 2-Dehydro-3-deoxy-6-phospho-D-gluconate. 6-Phospho-D-gluconate <=> 2-Dehydro-3-deoxy-6-phospho-D-gluconate + H2O (R02036, EC 4.2.1.12). Catalysed by phosphogluconate dehydratase: edd (ECMDS42_1528).
(4) 2-Dehydro-3-deoxy-6-phospho-D-gluconate <=> D-Glyceraldehyde 3-phosphate + Pyruvate (R05605, EC 4.1.2.14). Catalysed by 2-dehydro-3-deoxyphosphogluconate aldolase / (4S)-4-hydroxy-2-oxoglutarate aldolase: eda (ECMDS42_1527).

[Formaldehyde assimilation, ribulose monophosphate pathway (module M00345, partly present)]
(1) D-Ribulose 5-phosphate + Formaldehyde <=> D-arabino-Hex-3-ulose 6-phosphate. Reaction R05338. No gene is listed for this step.
(2) D-arabino-Hex-3-ulose 6-phosphate <=> D-Fructose 6-phosphate. Reaction R05339. No gene is listed for this step.
(3) D-Fructose 6-phosphate => D-Fructose 1,6-bisphosphate. ATP + D-Fructose 6-phosphate <=> ADP + D-Fructose 1,6-bisphosphate (R00756, EC 2.7.1.11). Catalysed by 6-phosphofructokinase 1: pfkA (ECMDS42_3354); 6-phosphofructokinase 2: pfkB (ECMDS42_1398).
(4) D-Fructose 1,6-bisphosphate <=> D-Glyceraldehyde 3-phosphate. D-Fructose 1,6-bisphosphate <=> Glycerone phosphate + D-Glyceraldehyde 3-phosphate (R01068, EC 4.1.2.13). Catalysed by fructose-bisphosphate aldolase, class II: fbaA (ECMDS42_2425); fructose-bisphosphate aldolase, class I: fbaB (ECMDS42_1663).

[Further reactions]
* D-Ribose 5-phosphate <=> 5-Phospho-alpha-D-ribose 1-diphosphate. ATP + D-Ribose 5-phosphate <=> AMP + 5-Phospho-alpha-D-ribose 1-diphosphate (R01049, EC 2.7.6.1). Catalysed by ribose-phosphate pyrophosphokinase: prsA (ECMDS42_0994).
* 2-Dehydro-3-deoxy-D-gluconate => 2-Dehydro-3-deoxy-6-phospho-D-gluconate. ATP + 2-Dehydro-3-deoxy-D-gluconate <=> ADP + 2-Dehydro-3-deoxy-6-phospho-D-gluconate (R01541, EC 2.7.1.45). Catalysed by 2-dehydro-3-deoxygluconokinase: kdgK (ECMDS42_2961).
* D-Fructose 1,6-bisphosphate => D-Fructose 6-phosphate. D-Fructose 1,6-bisphosphate + H2O <=> D-Fructose 6-phosphate + Orthophosphate (R00762, EC 3.1.3.11). Catalysed by fructose-1,6-bisphosphatase II: yggF (ECMDS42_2430), glpX (ECMDS42_3363); fructose-1,6-bisphosphatase I: fbp (ECMDS42_3673).
* alpha-D-Glucose 6-phosphate <=> beta-D-Fructose 6-phosphate (R02740, EC 5.3.1.9). Catalysed by glucose-6-phosphate isomerase: pgi.
* D-Gluconic acid => 6-Phospho-D-gluconate. ATP + D-Gluconic acid <=> ADP + 6-Phospho-D-gluconate (R01737, EC 2.7.1.12). Catalysed by gluconokinase: gntK (ECMDS42_2881), idnK (ECMDS42_3707).
* D-Gluconic acid <=> 2-Keto-D-gluconic acid. D-Gluconic acid + NADP+ <=> 2-Keto-D-gluconic acid + NADPH + H+ (R01739, EC 1.1.1.215). Catalysed by glyoxylate/hydroxypyruvate/2-ketogluconate reductase: tiaE (ECMDS42_2990).
* D-Ribose <=> D-Ribose 5-phosphate. ATP + D-Ribose <=> ADP + D-Ribose 5-phosphate (R01051, EC 2.7.1.15). Catalysed by ribokinase: rbsK (ECMDS42_3190).
* alpha-D-Ribose 1-phosphate <=> D-Ribose 5-phosphate (R01057, EC 5.4.2.2, 5.4.2.7). Catalysed by phosphoglucomutase: pgm (ECMDS42_0544); phosphopentomutase: yhfW (ECMDS42_2826), deoB (ECMDS42_3740).
* 2-Deoxy-D-ribose 1-phosphate <=> 2-Deoxy-D-ribose 5-phosphate (R02749, EC 5.4.2.7). Catalysed by phosphopentomutase: yhfW, deoB.
* 2-Deoxy-D-ribose 5-phosphate <=> D-Glyceraldehyde 3-phosphate. 2-Deoxy-D-ribose 5-phosphate <=> D-Glyceraldehyde 3-phosphate + Acetaldehyde (R01066, EC 4.1.2.4). Catalysed by deoxyribose-phosphate aldolase: deoC (ECMDS42_3738).
* Deoxyribose <=> 2-Deoxy-D-ribose 5-phosphate. 2-Deoxy-D-ribose 5-phosphate + ADP <=> Deoxyribose + ATP (R02750, EC 2.7.1.15). Catalysed by ribokinase: rbsK.
* D-Glucose => D-Glucono-1,5-lactone. D-Glucose + Ubiquinone <=> D-Glucono-1,5-lactone + Ubiquinol (R06620, EC 1.1.5.2). Catalysed by quinoprotein glucose dehydrogenase: gcd (ECMDS42_0115).
* D-Ribose 1,5-bisphosphate => 5-Phospho-alpha-D-ribose 1-diphosphate. D-Ribose 1,5-bisphosphate + ATP <=> 5-Phospho-alpha-D-ribose 1-diphosphate + ADP (R06836, EC 2.7.4.23). Catalysed by ribose 1,5-bisphosphokinase: phnN (ECMDS42_3533).

[Modules complete in this genome]
* Glucuronate degradation, glucuronate => pyruvate + glyceraldehyde-3P (M00061)
* Pentose phosphate pathway (Pentose phosphate cycle) (M00004)
* PRPP biosynthesis, ribose-5P => PRPP (M00005)
* Pentose phosphate pathway, oxidative phase, glucose-6P => ribulose-5P (M00006)
* Pentose phosphate pathway, non-oxidative phase, fructose-6P => ribose-5P (M00007)
* Entner-Doudoroff pathway, glucose-6P => glyceraldehyde-3P + pyruvate (M00008)
* Galacturonate degradation, bacteria, galacturonate => pyruvate + glyceraldehyde-3P (M00631)
